# Methane metabolism - Enterobacter roggenkampii 35734
KEGG pathway ecls00680
Organism: Enterobacter roggenkampii 35734 (Prokaryotes > Bacteria > Enterobacteria > Enterobacter)
Genes are placed on KEGG's reference pathway by orthology. The organism may not use every step.
Class: Metabolism > Energy metabolism

Methane is metabolized principally by methanotrophs and methanogens in the global carbon cycle. Methanotrophs consume methane as the only source of carbon, while methanogens produce methane as a metabolic byproduct. Methylotrophs, which are microorganisms that can obtain energy for growth by oxidizing one-carbon compounds, such as methanol and methane, are situated between methanotrophs and methanogens. Methanogens can obtain energy for growth by converting a limited number of substrates to methane under anaerobic conditions. Three types of methanogenic pathways are known: CO2 to methane, methanol to methane, and acetate to methane. Methanogens use 2-mercaptoethanesulfonate (CoM; coenzyme M) as the terminal methyl carrier in methanogenesis and have four enzymes for CoM biosynthesis. Coenzyme B-Coenzyme M heterodisulfide reductase (Hdr), requiring for the final reaction steps of methanogenic pathway, is divided into two types: cytoplasmic HdrABC in most methanogens and membrane-bound HdrED in Methanosarcina species. In methanotrophs and methyltrophs methane is oxidized to form formaldehyde, which is at the diverging point for further oxidation to CO2 for energy source and assimilation for biosynthesis. There are three pathways that convert formaldehyde to C2 or C3 compounds: serine pathway, ribulose monophosphate pathway, and xylulose monophosphate pathway. The first two pathways are found in prokaryotes and the third is found in yeast. As a special case of methylotrophs, various amines can be used as carbon sources in trimethylamine metabolism.

[Serine biosynthesis, glycerate-3P => serine (module M00020, complete in this genome)]
(1) 3-Phospho-D-glycerate => 3-Phosphonooxypyruvate. 3-Phospho-D-glycerate + NAD+ <=> 3-Phosphonooxypyruvate + NADH + H+ (R01513, EC 1.1.1.95). Catalysed by D-3-phosphoglycerate dehydrogenase / 2-oxoglutarate reductase: LI67_022895, LI67_019615.
(2) 3-Phosphonooxypyruvate => O-Phospho-L-serine. O-Phospho-L-serine + 2-Oxoglutarate <=> 3-Phosphonooxypyruvate + L-Glutamate (R04173, EC 2.6.1.52). Catalysed by phosphoserine aminotransferase: LI67_008370.
(3) O-Phospho-L-serine => L-Serine. O-Phospho-L-serine + H2O <=> L-Serine + Orthophosphate (R00582, EC 3.1.3.3). Catalysed by phosphoserine phosphatase: serB (LI67_004230).

[Formaldehyde assimilation, xylulose monophosphate pathway (module M00344, partly present)]
(1) Formaldehyde => Glycerone. Reaction R01440. No gene is listed for this step.
(2) Glycerone => Glycerone phosphate. Reaction R01011. No gene is listed for this step.
(3) Glycerone phosphate <=> D-Fructose 1,6-bisphosphate. D-Fructose 1,6-bisphosphate <=> Glycerone phosphate + D-Glyceraldehyde 3-phosphate (R01068, EC 4.1.2.13). Catalysed by fructose-bisphosphate aldolase, class II: LI67_002635, LI67_019645; fructose-bisphosphate aldolase, class I: LI67_015915.
(4) D-Fructose 1,6-bisphosphate => D-Fructose 6-phosphate. D-Fructose 1,6-bisphosphate + H2O <=> D-Fructose 6-phosphate + Orthophosphate (R00762, EC 3.1.3.11). Catalysed by fructose-1,6-bisphosphatase II: LI67_023865; fructose-1,6-bisphosphatase I: LI67_003410.

[Further reactions]
* Glycine => L-Serine. 5,10-Methylenetetrahydrofolate + Glycine + H2O <=> Tetrahydrofolate + L-Serine (R00945, EC 2.1.2.1). Catalysed by glycine hydroxymethyltransferase: LI67_018005.
* 2-Phospho-D-glycerate <=> Phosphoenolpyruvate. 2-Phospho-D-glycerate <=> Phosphoenolpyruvate + H2O (R00658, EC 4.2.1.11). Catalysed by enolase 1/2/3: eno (LI67_019105).
* Phosphoenolpyruvate => Oxaloacetate. Orthophosphate + Oxaloacetate <=> H2O + Phosphoenolpyruvate + CO2 (R00345, EC 4.1.1.31). Catalysed by phosphoenolpyruvate carboxylase: LI67_023735.
* Oxaloacetate => (S)-Malate. (S)-Malate + NAD+ <=> Oxaloacetate + NADH + H+ (R00342, EC 1.1.1.37). Catalysed by malate dehydrogenase: LI67_021660.
* Acetate <=> Acetyl phosphate. ATP + Acetate <=> ADP + Acetyl phosphate (R00315, EC 2.7.2.1). Catalysed by acetate kinase: LI67_016640.
* Acetyl phosphate <=> Acetyl-CoA. Acetyl-CoA + Orthophosphate <=> CoA + Acetyl phosphate (R00230, EC 2.3.1.8). Catalysed by phosphate acetyltransferase: LI67_016645.
* Acetate <=> Acetyl-CoA. ATP + Acetate + CoA <=> AMP + Diphosphate + Acetyl-CoA (R00235, EC 6.2.1.1). Catalysed by acetyl-CoA synthetase: LI67_002590.
* (2R)-3-Sulfolactate => 3-Sulfopyruvate. (2R)-3-Sulfolactate + NAD+ <=> 3-Sulfopyruvate + NADH + H+ (R07136, EC 1.1.1.37). Catalysed by malate dehydrogenase: LI67_021660.
* D-Fructose 6-phosphate => D-Fructose 1,6-bisphosphate. ATP + D-Fructose 6-phosphate <=> ADP + D-Fructose 1,6-bisphosphate (R00756, EC 2.7.1.11). Catalysed by 6-phosphofructokinase 1: LI67_023905; 6-phosphofructokinase 2: LI67_010180.
* L-Serine => 5,10-Methylenetetrahydromethanopterin. L-Serine + 5,6,7,8-Tetrahydromethanopterin <=> 5,10-Methylenetetrahydromethanopterin + Glycine + H2O (R09099, EC 2.1.2.1). Catalysed by glycine hydroxymethyltransferase: LI67_018005.
* 2-Phospho-D-glycerate <=> 3-Phospho-D-glycerate (R01518, EC 5.4.2.11, 5.4.2.12). Catalysed by 2,3-bisphosphoglycerate-dependent phosphoglycerate mutase: gpmA (LI67_007440); 2,3-bisphosphoglycerate-independent phosphoglycerate mutase: LI67_001555; 2,3-bisphosphoglycerate-dependent phosphoglycerate mutase: LI67_004275.
* Formate => CO2. Formate + NAD+ <=> H+ + CO2 + NADH (R00519, EC 1.17.1.9). Catalysed by formate dehydrogenase major subunit: LI67_024170, LI67_024175; formate dehydrogenase iron-sulfur subunit: LI67_024180; formate dehydrogenase subunit gamma: LI67_024185.
* CO2 => Formate. CO2 + Hydrogen <=> Formate (R12754, EC 1.17.98.5). Catalysed by formate dehydrogenase (hydrogenase) / hydrogen-dependent carbon dioxide reductase: LI67_002610, LI67_002615, LI67_010350.
* S-(Hydroxymethyl)glutathione => S-Formylglutathione. S-(Hydroxymethyl)glutathione + NAD+ <=> S-Formylglutathione + NADH + H+ (R06983, EC 1.1.1.284). Catalysed by S-(hydroxymethyl)glutathione dehydrogenase / alcohol dehydrogenase: LI67_015005.
* S-Formylglutathione => Formate. S-Formylglutathione + H2O <=> Formate + Glutathione (R00527, EC 3.1.2.12). Catalysed by S-formylglutathione hydrolase: LI67_016200.

[Compounds on the reference map, across all species]
CO2; Pyruvate; Acetyl-CoA; Acetate; Oxaloacetate; Glycine; Glyoxylate; Formate; L-Serine; Formaldehyde; Phosphoenolpyruvate; L-Tyrosine; D-Fructose 6-phosphate; Tetrahydrofolate; Glycerone phosphate; D-Glyceraldehyde 3-phosphate; Methanol; 5,10-Methylenetetrahydrofolate; (S)-Malate; Hydroxypyruvate; Glycerone; 3-Phospho-D-glycerate; D-Ribulose 5-phosphate; Methylamine; Acetyl phosphate; D-Xylulose 5-phosphate; CO; D-Glycerate; 2-Oxoadipate; D-Fructose 1,6-bisphosphate; Tyramine; Dimethylamine; Trimethylamine; Sulfoacetaldehyde; 2-Phospho-D-glycerate; Methanofuran; Coenzyme F420; Formylmethanofuran; O-Phospho-L-serine; S-Formylglutathione; N-Methyl-L-glutamate; Reduced coenzyme F420; Trimethylamine N-oxide; 5,6,7,8-Tetrahydromethanopterin; 5-Formyl-5,6,7,8-tetrahydromethanopterin; Methane; 3-Phosphonooxypyruvate; Coenzyme M; 2-(Methylthio)ethanesulfonate; 5,10-Methenyltetrahydromethanopterin; L-Malyl-CoA; 5,10-Methylenetetrahydromethanopterin; 5-Methyl-5,6,7,8-tetrahydromethanopterin; Coenzyme B; 5-Amino-6-(1-D-ribitylamino)uracil; Coenzyme M 7-mercaptoheptanoylthreonine-phosphate heterodisulfide; 3-Sulfopyruvate; D-arabino-Hex-3-ulose 6-phosphate; (2R)-O-Phospho-3-sulfolactate; (2R)-3-Sulfolactate; S-(Hydroxymethyl)glutathione; (R)-(Homo)2-citrate; 2-Oxopimelate; 2-Oxosuberate; 7-Oxoheptanoic acid; 7-Mercaptoheptanoic acid; 7-Mercaptoheptanoylthreonine; (-)-threo-Iso(homo)2-citrate; (R)-(Homo)3-citrate; (-)-threo-Iso(homo)3-citrate; 5-Methyl-H4SPT; Tetrahydrosarcinapterin; Coenzyme F420-3; Coenzyme F420-1; Coenzyme F420-0; 7,8-Didemethyl-8-hydroxy-5-deazariboflavin; (2S)-Lactyl-2-diphospho-5'-guanosine; (2S)-2-Phospholactate; cis-(Homo)2-aconitate; cis-(Homo)3-aconitate; gamma-Glutamyltyramine; (5-Formylfuran-3-yl)methyl phosphate; [5-(Aminomethyl)furan-3-yl]methyl phosphate; [5-(Aminomethyl)furan-3-yl]methyl diphosphate; (4-{4-[2-(gamma-L-Glutamylamino)ethyl]phenoxymethyl}furan-2-yl)methanamine; 5-Amino-5-(4-hydroxybenzyl)-6-(D-ribitylimino)-5,6-dihydrouracil; Dehydro coenzyme F420-0; Enolpyruvoyl-2-diphospho-5'-guanosine

[Modules complete in this genome]
* Serine biosynthesis, glycerate-3P => serine (M00020)

[Related pathways]
* Glycolysis / Gluconeogenesis; Pentose phosphate pathway; Glycine, serine and threonine metabolism; Lysine biosynthesis; Glyoxylate and dicarboxylate metabolism; Other carbon fixation pathways; Riboflavin metabolism; Folate biosynthesis; Nitrogen metabolism; Sulfur metabolism
